One subsystem of reduced_model_S24 (LewisLabUCSD/iCHO3K), a genome-scale metabolic model of an organism or community that the file does not name: 3 reactions.

- tetradecanoyl-coa (n-c14:0coa) [cytosol] → 0.125 CoA [mitochondrion] + 0.875 R group 1 Coenzyme A [cytosol]. R group artificial flux, no gene assigned.
- 0.25 CoA [mitochondrion] + 2 H+ [mitochondrion] + 2 NADPH [mitochondrion] + 2 FADH2 [mitochondrion] + c20:4-coa [cytosol] → 2 NADP+ [mitochondrion] + 2 FAD [mitochondrion] + 1.25 r group 2 coenzyme a [cytosol]. R group artificial flux, no gene assigned.
- rtotal3coa c ⇌ palmitoyl-coa (n-c16:0coa) in the mitochondrion. R group to palmitate conversion, no gene assigned.

Subsystem: R GROUP SYNTHESIS